One subsystem of blankName (saracardoso/Metabolic_Models), a genome-scale metabolic model of Homo sapiens: 59 reactions and 13 genes.

1. MAR03107, EC 1.3.8.7, 1.3.8.8, 1.3.8.9, 1.3.99.-
   docosanoyl-CoA + FAD → (2E)-docosenoyl-CoA + FADH2  (mitochondria)
   Genes: ACADVL or ACADL or ACADM or ACAD9

2. MAR03108, EC 4.2.1.17
   (2E)-docosenoyl-CoA + H2O → 3-hydroxydocosanoyl-CoA  (mitochondria)
   Genes: HADHA and EHHADH and ECHS1

3. MAR03109, EC 1.1.1.35, 1.1.1.211
   3-hydroxydocosanoyl-CoA + NAD+ → 3-oxodocosanoyl-CoA + H+ + NADH  (mitochondria)
   Genes: HSD17B10 and HADHA and HADH

4. MAR03110, EC 2.3.1.16, 1.1.1.211
   3-oxodocosanoyl-CoA + CoA → acetyl-CoA + eicosanoyl-CoA  (mitochondria)
   Genes: HADHA and HADHB and ACAA2

5. MAR03111, EC 1.3.8.7, 1.3.8.8, 1.3.8.9, 1.3.99.-
   eicosanoyl-CoA + FAD → (2E)-eicosenoyl-CoA + FADH2  (mitochondria)
   Genes: ACADVL or ACADL or ACADM or ACAD9

6. MAR03112, EC 4.2.1.17
   (2E)-eicosenoyl-CoA + H2O → 3-hydroxyeicosanoyl-CoA  (mitochondria)
   Genes: HADHA and EHHADH and ECHS1

7. MAR03113, EC 1.1.1.35, 1.1.1.211
   3-hydroxyeicosanoyl-CoA + NAD+ → 3-oxoeicosanoyl-CoA + H+ + NADH  (mitochondria)
   Genes: HSD17B10 and HADHA and HADH

8. MAR03114, EC 2.3.1.16, 1.1.1.211
   3-oxoeicosanoyl-CoA + CoA → acetyl-CoA + stearoyl-CoA  (mitochondria)
   Genes: HADHA and HADHB and ACAA2

9. MAR03115, EC 1.3.8.7, 1.3.8.8, 1.3.8.9, 1.3.99.-
   FAD + stearoyl-CoA → (2E)-octadecenoyl-CoA + FADH2  (mitochondria)
   Genes: ACADVL or ACADL or ACADM or ACAD9 Closed in the default model.

10. MAR03116, EC 4.2.1.17
   (2E)-octadecenoyl-CoA + H2O → 3-hydroxyoctadecanoyl-CoA  (mitochondria)
   Genes: HADHA and EHHADH and ECHS1
   Rhea 35349, 35347; KEGG R07760

11. MAR03117, EC 1.1.1.35, 1.1.1.211
   3-hydroxyoctadecanoyl-CoA + NAD+ → 3-oxooctadecanoyl-CoA + H+ + NADH  (mitochondria)
   Genes: HSD17B10 and HADHA and HADH
   Rhea 35276, 35275

12. MAR03118, EC 2.3.1.16, 1.1.1.211
   3-oxooctadecanoyl-CoA + CoA → acetyl-CoA + palmitoyl-CoA  (mitochondria)
   Genes: HADHA and HADHB and ACAA2

13. MAR03121, EC 1.3.8.7, 1.3.8.8, 1.3.8.9, 1.3.99.-
   FAD + palmitoyl-CoA → (2E)-hexadecenoyl-CoA + FADH2  (mitochondria)
   Genes: ACADVL or ACADL or ACADM or ACAD9
   Evidence: PMID 13295225, 1540149
   KEGG R01279; MetaNetX MNXR125070 Closed in the default model.

14. MAR03122, EC 4.2.1.17
   (2E)-hexadecenoyl-CoA + H2O → (S)-3-hydroxyhexadecanoyl-CoA  (mitochondria)
   Genes: HADHA and EHHADH and ECHS1
   Evidence: PMID 8012501, 8188243, 1550553
   KEGG R04738; MetaNetX MNXR105372, MNXR97892

15. MAR03123, EC 1.1.1.35, 1.1.1.211
   (S)-3-hydroxyhexadecanoyl-CoA + NAD+ → 3-oxopalmitoyl-CoA + H+ + NADH  (mitochondria)
   Genes: HSD17B10 and HADHA and HADH
   Evidence: PMID 10231530, 10329704, 1550553, 1651711, 7150615, 8188243, 8687463, 9553139
   KEGG R04737; MetaNetX MNXR100548, MNXR105371

16. MAR03125, EC 2.3.1.16, 1.1.1.211
   3-oxopalmitoyl-CoA + CoA → acetyl-CoA + myristoyl-CoA  (mitochondria)
   Genes: HADHA and HADHB and ACAA2
   Evidence: PMID 10706581, 1121274, 1679347, 3194209, 6378901, 8241273
   KEGG R03991; MetaNetX MNXR95203

17. MAR03128, EC 1.3.8.7, 1.3.8.8, 1.3.8.9, 1.3.99.-
   FAD + myristoyl-CoA → (2E)-tetradecenoyl-CoA + FADH2  (mitochondria)
   Genes: ACADVL or ACADL or ACADM or ACAD9
   Evidence: PMID 13295225, 1540149
   KEGG R03990; MetaNetX MNXR95300

18. MAR03129, EC 4.2.1.17
   (2E)-tetradecenoyl-CoA + H2O → (S)-3-hydroxytetradecanoyl-CoA  (mitochondria)
   Genes: HADHA and EHHADH and ECHS1
   Evidence: PMID 8012501, 8188243, 1550553
   KEGG R04740; MetaNetX MNXR105373, MNXR97891

19. MAR03130, EC 1.1.1.35, 1.1.1.211
   (S)-3-hydroxytetradecanoyl-CoA + NAD+ → 3-oxotetradecanoyl-CoA + H+ + NADH  (mitochondria)
   Genes: HSD17B10 and HADHA and HADH
   Evidence: PMID 10231530, 10329704, 1550553, 1651711, 7150615, 8188243, 8687463, 9553139, 1550553
   KEGG R04739; MetaNetX MNXR100547

20. MAR03132, EC 2.3.1.16, 1.1.1.211
   3-oxotetradecanoyl-CoA + CoA → acetyl-CoA + lauroyl-CoA  (mitochondria)
   Genes: HADHA and HADHB and ACAA2
   Evidence: PMID 1121274, 1679347, 3194209, 6378901, 8241273, 1550553
   KEGG R03858; MetaNetX MNXR95201

21. MAR03135, EC 1.3.8.7, 1.3.8.8, 1.3.8.9, 1.3.99.-
   FAD + lauroyl-CoA → (2E)-dodecenoyl-CoA + FADH2  (mitochondria)
   Genes: ACADVL or ACADL or ACADM or ACAD9
   Evidence: PMID 13295225, 1540149
   KEGG R03857; MetaNetX MNXR95299 Closed in the default model.

22. MAR03136, EC 4.2.1.17
   (2E)-dodecenoyl-CoA + H2O → (S)-3-hydroxydodecanoyl-CoA  (mitochondria)
   Genes: HADHA and EHHADH and ECHS1
   Evidence: PMID 8012501, 8188243, 13295248
   KEGG R04170; MetaNetX MNXR97890

23. MAR03137, EC 1.1.1.35, 1.1.1.211
   (S)-3-hydroxydodecanoyl-CoA + NAD+ → 3-oxododecanoyl-CoA + H+ + NADH  (mitochondria)
   Genes: HSD17B10 and HADHA and HADH
   Evidence: PMID 10231530, 10329704, 1550553, 1651711, 7150615, 8188243, 8687463, 9553139, 8687463
   KEGG R04741; MetaNetX MNXR100546

24. MAR03139, EC 2.3.1.16, 1.1.1.211
   3-oxododecanoyl-CoA + CoA → acetyl-CoA + decanoyl-CoA  (mitochondria)
   Genes: HADHA and HADHB and ACAA2
   Evidence: PMID 1121274, 1679347, 3194209, 6378901, 8241273, 1550553
   Rhea 31185, 31183; KEGG R04742; MetaNetX MNXR95199, MNXR95200

25. MAR03142, EC 1.3.8.7, 1.3.99.-
   decanoyl-CoA + FAD → (2E)-decenoyl-CoA + FADH2  (mitochondria)
   Genes: ACADM or ACAD9
   Evidence: PMID 13295225, 3597357
   KEGG R04754; MetaNetX MNXR109095 Closed in the default model.

26. MAR03143, EC 4.2.1.17
   (2E)-decenoyl-CoA + H2O → (S)-hydroxydecanoyl-CoA  (mitochondria)
   Genes: HADHA and EHHADH and ECHS1
   Evidence: PMID 8012501, 8188243, 13295248
   KEGG R04744; MetaNetX MNXR97889

27. MAR03144, EC 1.1.1.35, 1.1.1.211
   (S)-hydroxydecanoyl-CoA + NAD+ → 3-oxodecanoyl-CoA + H+ + NADH  (mitochondria)
   Genes: HSD17B10 and HADHA and HADH
   Evidence: PMID 10231530, 10329704, 1550553, 1651711, 7150615, 8188243, 8687463, 9553139, 8687463
   KEGG R04743; MetaNetX MNXR100545

28. MAR03146, EC 2.3.1.16, 1.1.1.211
   3-oxodecanoyl-CoA + CoA → acetyl-CoA + octanoyl-CoA  (mitochondria)
   Genes: HADHA and HADHB and ACAA2
   Evidence: PMID 1121274, 1679347, 3194209, 6378901, 8241273, 1550553
   Rhea 31089, 31087; KEGG R03778; MetaNetX MNXR95198

29. MAR03149, EC 1.3.8.7, 1.3.99.-
   FAD + octanoyl-CoA → (2E)-octenoyl-CoA + FADH2  (mitochondria)
   Genes: ACADM or ACAD9
   Evidence: PMID 13295225, 3597357
   KEGG R03777; MetaNetX MNXR95304

30. MAR03150, EC 4.2.1.17
   (2E)-octenoyl-CoA + H2O → (S)-hydroxyoctanoyl-CoA  (mitochondria)
   Genes: HADHA and EHHADH and ECHS1
   Evidence: PMID 8012501, 8188243, 13295248
   KEGG R04746; MetaNetX MNXR97888

31. MAR03151, EC 1.1.1.35, 1.1.1.211
   (S)-hydroxyoctanoyl-CoA + NAD+ → 3-oxooctanoyl-CoA + H+ + NADH  (mitochondria)
   Genes: HSD17B10 and HADHA and HADH
   Evidence: PMID 10231530, 10329704, 1550553, 1651711, 7150615, 8188243, 8687463, 9553139, 8687463
   KEGG R04745; MetaNetX MNXR100544

32. MAR03153, EC 2.3.1.16, 1.1.1.211
   3-oxooctanoyl-CoA + CoA → acetyl-CoA + hexanoyl-CoA  (mitochondria)
   Genes: HADHA and HADHB and ACAA2
   Evidence: PMID 1121274, 1679347, 3194209, 6378901, 8241273, 1550553
   Rhea 31205, 31203; KEGG R04747; MetaNetX MNXR109092

33. MAR03156, EC 1.3.8.5
   FAD + hexanoyl-CoA → (2E)-hexenoyl-CoA + FADH2  (mitochondria)
   Genes: ACADSB
   Evidence: PMID 13295225, 3597357
   KEGG R04751; MetaNetX MNXR109093 Closed in the default model.

34. MAR03157, EC 4.2.1.17
   (2E)-hexenoyl-CoA + H2O → (S)-hydroxyhexanoyl-CoA  (mitochondria)
   Genes: HADHA and EHHADH and ECHS1
   Evidence: PMID 8012501, 8188243, 13295248
   KEGG R04749; MetaNetX MNXR97886

35. MAR03158, EC 1.1.1.35, 1.1.1.211
   (S)-hydroxyhexanoyl-CoA + NAD+ → 3-oxohexanoyl-CoA + H+ + NADH  (mitochondria)
   Genes: HSD17B10 and HADHA and HADH
   Evidence: PMID 10231530, 10329704, 1550553, 1651711, 7150615, 8188243, 8687463, 9553139, 8687463
   KEGG R04748; MetaNetX MNXR100543

36. MAR03160, EC 2.3.1.16, 1.1.1.211
   3-oxohexanoyl-CoA + CoA → acetyl-CoA + butyryl-CoA  (mitochondria)
   Genes: HADHA and HADHB and ACAA2
   Evidence: PMID 10806397, 1121274, 1679347, 1735445, 1979337, 2048733, 3194209, 6378901, 8241273, 1550553
   KEGG R01177; MetaNetX MNXR95196

37. MAR03398, EC 4.2.1.17, 1.1.1.35, 1.1.1.211, 1.3.8.7, 1.3.8.8, 1.3.8.9, 2.3.1.16
   (9E)-tetradecenoyl-CoA + 6 CoA + 5 FAD + 6 H2O + 6 NAD+ → 7 acetyl-CoA + 5 FADH2 + 6 H+ + 6 NADH  (mitochondria)
   Genes: ACAA1 or HSD17B10 or ACADVL or HADHA or ACADL or ACADM or ECHS1 or HADHB or HADH or ACAA2 or ACAD9 Closed in the default model.

38. MAR03406, EC 4.2.1.17, 1.1.1.35, 1.1.1.211, 1.3.8.7, 1.3.8.8, 1.3.8.9, 2.3.1.16
   (13Z)-octadecenoyl-CoA + 8 CoA + 7 FAD + 8 H2O + 8 NAD+ → 9 acetyl-CoA + 7 FADH2 + 8 H+ + 8 NADH  (mitochondria)
   Genes: ACAA1 or HSD17B10 or ACADVL or HADHA or ACADL or ACADM or ECHS1 or HADHB or HADH or ACAA2 or ACAD9 Closed in the default model.

39. MAR03407, EC 4.2.1.17, 1.1.1.35, 1.1.1.211, 1.3.8.7, 1.3.8.8, 1.3.8.9, 2.3.1.16
   (9E)-octadecenoyl-CoA + 8 CoA + 7 FAD + 8 H2O + 8 NAD+ → 9 acetyl-CoA + 7 FADH2 + 8 H+ + 8 NADH  (mitochondria)
   Genes: ACAA1 or HSD17B10 or ACADVL or HADHA or ACADL or ACADM or ECHS1 or HADHB or HADH or ACAA2 or ACAD9 Closed in the default model.

40. MAR03408, EC 4.2.1.17, 1.1.1.35, 1.1.1.211, 1.3.8.7, 1.3.8.8, 1.3.8.9, 2.3.1.16
   (7Z)-octadecenoyl-CoA + 8 CoA + 7 FAD + 8 H2O + 8 NAD+ → 9 acetyl-CoA + 7 FADH2 + 8 H+ + 8 NADH  (mitochondria)
   Genes: ACAA1 or HSD17B10 or ACADVL or HADHA or ACADL or ACADM or ECHS1 or HADHB or HADH or ACAA2 or ACAD9 Closed in the default model.

41. MAR03409, EC 4.2.1.17, 1.1.1.35, 1.1.1.211, 1.3.8.7, 1.3.8.8, 1.3.8.9, 2.3.1.16
   (6Z,9Z)-octadecadienoyl-CoA + 8 CoA + 6 FAD + 8 H2O + 8 NAD+ → 9 acetyl-CoA + 6 FADH2 + 8 H+ + 8 NADH  (mitochondria)
   Genes: ACAA1 or HSD17B10 or ACADVL or HADHA or ACADL or ACADM or ECHS1 or HADHB or HADH or ACAA2 or ACAD9 Closed in the default model.

42. MAR03411, EC 4.2.1.17, 1.1.1.35, 1.1.1.211, 1.3.8.7, 1.3.8.8, 1.3.8.9, 2.3.1.16
   9-eicosenoyl-CoA + 9 CoA + 8 FAD + 9 H2O + 9 NAD+ → 10 acetyl-CoA + 8 FADH2 + 9 H+ + 9 NADH  (mitochondria)
   Genes: ACAA1 or HSD17B10 or ACADVL or HADHA or ACADL or ACADM or ECHS1 or HADHB or HADH or ACAA2 or ACAD9 Closed in the default model.

43. MAR03413, EC 4.2.1.17, 1.1.1.35, 1.1.1.211, 1.3.8.7, 1.3.8.8, 1.3.8.9, 2.3.1.16
   (8Z,11Z)-eicosadienoyl-CoA + 9 CoA + 7 FAD + 9 H2O + 9 NAD+ → 10 acetyl-CoA + 7 FADH2 + 9 H+ + 9 NADH  (mitochondria)
   Genes: ACAA1 or HSD17B10 or ACADVL or HADHA or ACADL or ACADM or ECHS1 or HADHB or HADH or ACAA2 or ACAD9 Closed in the default model.

44. MAR03414, EC 4.2.1.17, 1.1.1.35, 1.1.1.211, 1.3.8.7, 1.3.8.8, 1.3.8.9, 2.3.1.16
   (5Z,8Z,11Z)-eicosatrienoyl-CoA + 9 CoA + 6 FAD + 9 H2O + 9 NAD+ → 10 acetyl-CoA + 6 FADH2 + 9 H+ + 9 NADH  (mitochondria)
   Genes: ACAA1 or HSD17B10 or ACADVL or HADHA or ACADL or ACADM or ECHS1 or HADHB or HADH or ACAA2 or ACAD9 Closed in the default model.

45. MAR03416, EC 4.2.1.17, 1.1.1.35, 1.1.1.211, 1.3.8.7, 1.3.8.8, 1.3.8.9, 2.3.1.16
   (11Z)-docosenoyl-CoA + 10 CoA + 9 FAD + 10 H2O + 10 NAD+ → 11 acetyl-CoA + 9 FADH2 + 10 H+ + 10 NADH  (mitochondria)
   Genes: ACAA1 or HSD17B10 or ACADVL or HADHA or ACADL or ACADM or ECHS1 or HADHB or HADH or ACAA2 or ACAD9 Closed in the default model.

46. MAR03421, EC 4.2.1.17, 1.1.1.35, 1.1.1.211, 1.3.8.7, 1.3.8.8, 1.3.8.9, 2.3.1.16
   (7Z,10Z,13Z,16Z)-docosatetraenoyl-CoA + 10 CoA + 6 FAD + 10 H2O + 10 NAD+ → 11 acetyl-CoA + 6 FADH2 + 10 H+ + 10 NADH  (mitochondria)
   Genes: ACAA1 or HSD17B10 or ACADVL or HADHA or ACADL or ACADM or ECHS1 or HADHB or HADH or ACAA2 or ACAD9 Closed in the default model.

47. MAR03422, EC 4.2.1.17, 1.1.1.35, 1.1.1.211, 1.3.8.7, 1.3.8.8, 1.3.8.9, 2.3.1.16
   (4Z,7Z,10Z,13Z,16Z)-docosapentaenoyl-CoA + 10 CoA + 5 FAD + 10 H2O + 10 NAD+ → 11 acetyl-CoA + 5 FADH2 + 10 H+ + 10 NADH  (mitochondria)
   Genes: ACAA1 or HSD17B10 or ACADVL or HADHA or ACADL or ACADM or ECHS1 or HADHB or HADH or ACAA2 or ACAD9 Closed in the default model.

48. MAR03423, EC 4.2.1.17, 1.1.1.35, 1.1.1.211, 1.3.8.7, 1.3.8.8, 1.3.8.9, 2.3.1.16
   (11Z,14Z)-eicosadienoyl-CoA + 9 CoA + 7 FAD + 9 H2O + 9 NAD+ → 10 acetyl-CoA + 7 FADH2 + 9 H+ + 9 NADH  (mitochondria)
   Genes: ACAA1 or HSD17B10 or ACADVL or HADHA or ACADL or ACADM or ECHS1 or HADHB or HADH or ACAA2 or ACAD9 Closed in the default model.

49. MAR03424, EC 4.2.1.17, 1.1.1.35, 1.1.1.211, 1.3.8.7, 1.3.8.8, 1.3.8.9, 2.3.1.16
   (13Z,16Z)-docosadienoyl-CoA + 10 CoA + 8 FAD + 10 H2O + 10 NAD+ → 11 acetyl-CoA + 8 FADH2 + 10 H+ + 10 NADH  (mitochondria)
   Genes: ACAA1 or HSD17B10 or ACADVL or HADHA or ACADL or ACADM or ECHS1 or HADHB or HADH or ACAA2 or ACAD9 Closed in the default model.

50. MAR03425, EC 4.2.1.17, 1.1.1.35, 1.1.1.211, 1.3.8.7, 1.3.8.8, 1.3.8.9, 2.3.1.16
   10,13,16-docosatrienoyl-CoA + 10 CoA + 7 FAD + 10 H2O + 10 NAD+ → 11 acetyl-CoA + 7 FADH2 + 10 H+ + 10 NADH  (mitochondria)
   Genes: ACAA1 or HSD17B10 or ACADVL or HADHA or ACADL or ACADM or ECHS1 or HADHB or HADH or ACAA2 or ACAD9 Closed in the default model.

51. MAR03426, EC 4.2.1.17, 1.1.1.35, 1.1.1.211, 1.3.8.7, 1.3.8.8, 1.3.8.9, 2.3.1.16
   8 CoA + 5 FAD + 8 H2O + linolenoyl-CoA + 8 NAD+ → 9 acetyl-CoA + 5 FADH2 + 8 H+ + 8 NADH  (mitochondria)
   Genes: ACAA1 or HSD17B10 or ACADVL or HADHA or ACADL or ACADM or ECHS1 or HADHB or HADH or ACAA2 or ACAD9 Closed in the default model.

52. MAR09719, EC 4.2.1.17, 1.1.1.35, 1.1.1.211, 1.3.8.7, 1.3.8.8, 1.3.8.9, 2.3.1.16
   (6Z,9Z,12Z,15Z)-octadecatetraenoyl-CoA + 8 CoA + 4 FAD + 8 H2O + 8 NAD+ → 9 acetyl-CoA + 4 FADH2 + 8 H+ + 8 NADH  (mitochondria)
   Genes: ACAA1 or HSD17B10 or ACADVL or HADHA or ACADL or ACADM or ECHS1 or HADHB or HADH or ACAA2 or ACAD9 Closed in the default model.

53. MAR03427, EC 4.2.1.17, 1.1.1.35, 1.1.1.211, 1.3.8.7, 1.3.8.8, 1.3.8.9, 2.3.1.16
   (8Z,11Z,14Z,17Z)-eicosatetraenoyl-CoA + 9 CoA + 5 FAD + 9 H2O + 9 NAD+ → 10 acetyl-CoA + 5 FADH2 + 9 H+ + 9 NADH  (mitochondria)
   Genes: ACAA1 or HSD17B10 or ACADVL or HADHA or ACADL or ACADM or ECHS1 or HADHB or HADH or ACAA2 or ACAD9 Closed in the default model.

54. MAR03428, EC 4.2.1.17, 1.1.1.35, 1.1.1.211, 1.3.8.7, 1.3.8.8, 1.3.8.9, 2.3.1.16
   (5Z,8Z,11Z,14Z,17Z)-eicosapentaenoyl-CoA + 9 CoA + 4 FAD + 9 H2O + 9 NAD+ → 10 acetyl-CoA + 4 FADH2 + 9 H+ + 9 NADH  (mitochondria)
   Genes: ACAA1 or HSD17B10 or ACADVL or HADHA or ACADL or ACADM or ECHS1 or HADHB or HADH or ACAA2 or ACAD9 Closed in the default model.

55. MAR03429, EC 4.2.1.17, 1.1.1.35, 1.1.1.211, 1.3.8.7, 1.3.8.8, 1.3.8.9, 2.3.1.16
   (7Z,10Z,13Z,16Z,19Z)-docosapentaenoyl-CoA + 10 CoA + 5 FAD + 10 H2O + 10 NAD+ → 11 acetyl-CoA + 5 FADH2 + 10 H+ + 10 NADH  (mitochondria)
   Genes: ACAA1 or HSD17B10 or ACADVL or HADHA or ACADL or ACADM or ECHS1 or HADHB or HADH or ACAA2 or ACAD9 Closed in the default model.

56. MAR03430, EC 4.2.1.17, 1.1.1.35, 1.1.1.211, 1.3.8.7, 1.3.8.8, 1.3.8.9, 2.3.1.16
   (4Z,7Z,10Z,13Z,16Z,19Z)-docosahexaenoyl-CoA + 10 CoA + 4 FAD + 10 H2O + 10 NAD+ → 11 acetyl-CoA + 4 FADH2 + 10 H+ + 10 NADH  (mitochondria)
   Genes: ACAA1 or HSD17B10 or ACADVL or HADHA or ACADL or ACADM or ECHS1 or HADHB or HADH or ACAA2 or ACAD9 Closed in the default model.

57. MAR03431, EC 4.2.1.17, 1.1.1.35, 1.1.1.211, 1.3.8.7, 1.3.8.8, 1.3.8.9, 2.3.1.16
   (11Z,14Z,17Z)-eicosatrienoyl-CoA + 9 CoA + 6 FAD + 9 H2O + 9 NAD+ → 10 acetyl-CoA + 6 FADH2 + 9 H+ + 9 NADH  (mitochondria)
   Genes: ACAA1 or HSD17B10 or ACADVL or HADHA or ACADL or ACADM or ECHS1 or HADHB or HADH or ACAA2 or ACAD9 Closed in the default model.

58. MAR03432, EC 4.2.1.17, 1.1.1.35, 1.1.1.211, 1.3.8.7, 1.3.8.8, 1.3.8.9, 2.3.1.16
   13,16,19-docosatrienoyl-CoA + 10 CoA + 7 FAD + 10 H2O + 10 NAD+ → 11 acetyl-CoA + 7 FADH2 + 10 H+ + 10 NADH  (mitochondria)
   Genes: ACAA1 or HSD17B10 or ACADVL or HADHA or ACADL or ACADM or ECHS1 or HADHB or HADH or ACAA2 or ACAD9 Closed in the default model.

59. MAR03433, EC 4.2.1.17, 1.1.1.35, 1.1.1.211, 1.3.8.7, 1.3.8.8, 1.3.8.9, 2.3.1.16
   10,13,16,19-docosatetraenoyl-CoA + 10 CoA + 6 FAD + 10 H2O + 10 NAD+ → 11 acetyl-CoA + 6 FADH2 + 10 H+ + 10 NADH  (mitochondria)
   Genes: ACAA1 or HSD17B10 or ACADVL or HADHA or ACADL or ACADM or ECHS1 or HADHB or HADH or ACAA2 or ACAD9 Closed in the default model.

Subsystem: Beta oxidation of even-chain fatty acids (mitochondrial)